AGORA2 Bacillus thuringiensis IBL 200: Purine catabolism
Organism: Bacillus thuringiensis IBL 200
9 reactions and 16 genes.

- 5-amino-1-(5-phospho-D-ribosyl)imidazole-4-carboxylate + H+ → 5-amino-1-(5-phospho-D-ribosyl)imidazole + CO2 in the cytosol. 5aizc decarboxylase (EC 4.1.1.21), encoded by (BTHUR0013_RS01275 and BTHUR0013_RS01280) or BTHUR0013_RS01280 or BTHUR0013_RS01275. MetaNetX MNXR81638.
- Adenosine + H2O → Adenine + D-ribose in the cytosol. adenosine hydrolase (EC 3.2.2.8), encoded by BTHUR0013_RS14495 or BTHUR0013_RS12685 or BTHUR0013_RS23920 or BTHUR0013_RS17795 or BTHUR0013_RS13755 or BTHUR0013_RS11390. MetaNetX MNXR68287.
- 2-deoxyadenosine + phosphate ⇌ 2-Deoxy-D-ribose 1-phosphate + Adenine in the cytosol. Purine-Nucleoside Phosphorylase (Deoxyadenosine) (EC 2.4.2.1), encoded by BTHUR0013_RS06855 or BTHUR0013_RS24770 or BTHUR0013_RS19670. Rhea 27745; KEGG R02557; MetaNetX MNXR103344.
- Deoxyguanosine + phosphate ⇌ 2-Deoxy-D-ribose 1-phosphate + Guanine in the cytosol. Purine-Nucleoside Phosphorylase (Deoxyguanosine) (EC 2.4.2.1, 2.4.2.4), encoded by BTHUR0013_RS19670 or BTHUR0013_RS24770 or BTHUR0013_RS06855. Rhea 27741; KEGG R01969; MetaNetX MNXR103346.
- Deoxyinosine + phosphate ⇌ 2-Deoxy-D-ribose 1-phosphate + Hypoxanthine in the cytosol. Purine-Nucleoside Phosphorylase (Deoxyinosine) (EC 2.4.2.1, 2.4.2.4), encoded by BTHUR0013_RS06855 or BTHUR0013_RS24770 or BTHUR0013_RS19670. Rhea 27753; KEGG R02748; MetaNetX MNXR103348.
- Inosine + phosphate ⇌ Hypoxanthine + alpha-D-Ribose 1-phosphate in the cytosol. Purine-Nucleoside Phosphorylase (Inosine) (EC 2.4.2.1, 2.4.2.15), encoded by BTHUR0013_RS19670 or BTHUR0013_RS24770 or BTHUR0013_RS06855. Rhea 27649; KEGG R01863; MetaNetX MNXR103347.
- Guanosine + phosphate ⇌ Guanine + alpha-D-Ribose 1-phosphate in the cytosol. Purine-Nucleoside Phosphorylase (Guanosine) (EC 2.4.2.1, 2.4.2.15), encoded by BTHUR0013_RS06855 or BTHUR0013_RS24770 or BTHUR0013_RS19670. Rhea 13236; KEGG R02147; MetaNetX MNXR103345.
- H2O + IMP → Inosine + phosphate in the cytosol. 5-Nucleotidase (IMP) (EC 3.1.3.5, 3.1.3.99), encoded by BTHUR0013_RS19600 or BTHUR0013_RS14830. Rhea 27721; KEGG R01126; MetaNetX MNXR102030.
- 5-Phospho-alpha-D-ribose 1-diphosphate + Xanthine → Diphosphate + Xanthosine 5-phosphate in the cytosol. xanthine phosphoribosyltransferase (EC 2.4.2.22, 2.4.2.8), encoded by (BTHUR0013_RS23720 or BTHUR0013_RS00155) or BTHUR0013_RS07300. KEGG R02142; MetaNetX MNXR105243.